AGORA2 Cutibacterium acnes HL005PA2: Folate metabolism
Organism: Cutibacterium acnes HL005PA2
30 reactions and 31 genes.

1. 4-amino-4-deoxychorismate synthase (ADCS), EC 2.6.1.85
   chorismate + L-glutamine → 4-amino-4-deoxychorismate + L-glutamate  (cytosol)
   Genes: 765097.3.2027_21_22.peg or 765097.3.2027_21_22.peg
   MetaNetX MNXR30623

2. 4-aminobenzoate synthase (ADCL), EC 4.1.3.38
   4-amino-4-deoxychorismate → 4-Aminobenzoate + H+ + Pyruvate  (cytosol)
   Genes: 765097.3.2326.peg
   MetaNetX MNXR467

3. dihydropteroate synthase (DHPS), EC 2.5.1.15
   2-Amino-4-hydroxy-6-hydroxymethyl-7,8-dihydropteridine + 4-Aminobenzoate → Dihydropteroate + H2O  (cytosol)
   Genes: (WP_002517047.1 or HMPREF9595_RS05740) or WP_002545139.1
   MetaNetX MNXR1587

4. dihydrofolate synthase (DHFS), EC 6.3.2.12
   ATP + Dihydropteroate + L-glutamate → ADP + 7,8-Dihydrofolate + H+ + phosphate  (cytosol)
   Genes: 765097.3.756_11_19.peg
   MetaNetX MNXR32670

5. dihydrofolate reductase (DHFOR2), EC 1.5.1.3
   7,8-Dihydrofolate + NADP+ ⇌ Folate + NADPH  (cytosol)
   Genes: HMPREF9595_RS11095
   MetaNetX MNXR2269

6. Dihydrofolate Reductase (DHFR), EC 1.5.1.3
   7,8-Dihydrofolate + H+ + NADPH ⇌ NADP+ + 5,6,7,8-Tetrahydrofolate  (cytosol)
   Genes: 765097.3.8_12.peg
   Rhea 15012; KEGG R00939; MetaNetX MNXR97401

7. 5-Formyltetrahydrofolate:L-glutamate N-formiminotransferase (5MTHFGLUNFT)
   5-formyltetrahydrofolate(2-) + L-glutamate ⇌ H+ + N-Formyl-L-glutamate + 5,6,7,8-Tetrahydrofolate  (cytosol)
   Genes: HMPREF9595_RS0111210 or WP_002516783.1

8. TetrahydrofolateL-glutamate gamma-ligase (ADP-forming) (FPGS_tm), EC 6.3.2.17
   ATP + L-glutamate + 5,6,7,8-Tetrahydrofolate → ADP + H+ + phosphate + Tetrahydrofolyl-[Glu](2)  (cytosol)
   Genes: 765097.3.756_11_19.peg
   MetaNetX MNXR82872

9. Formate-Tetrahydrofolate Ligase (FTHFL), EC 6.3.2.17
   ATP + Formate + 5,6,7,8-Tetrahydrofolate → 10-Formyltetrahydrofolate + ADP + phosphate  (cytosol)
   Genes: WP_032496964.1 or HMPREF9595_RS04630
   MetaNetX MNXR2319

10. Folylpolyglutamate Synthetase (10Fthf) (FPGS7), EC 6.3.2.17
   10-Formyltetrahydrofolate + ATP + 4 L-glutamate → 10-formyltetrahydrofolate-[Glu](5) + ADP + 3 H2O + H+ + phosphate  (cytosol)
   Genes: HMPREF9595_RS07590 and HMPREF9595_RS07590
   MetaNetX MNXR81305

11. formyltetrahydrofolate deformylase (FTHFD), EC 3.5.1.10
   10-Formyltetrahydrofolate + H2O → Formate + H+ + 5,6,7,8-Tetrahydrofolate  (cytosol)
   Genes: WP_002516034.1 or HMPREF9595_RS00580
   MetaNetX MNXR2317

12. Glutamate formiminotransferase (EC 2.1.2.5) @ Glutamate formyltransferase (GLUFORT)
   5-Formiminotetrahydrofolate + L-glutamate ⇌ N-Formimidoyl-L-glutamate + H+ + 5,6,7,8-Tetrahydrofolate  (cytosol)
   Genes: HMPREF9595_RS0111210 or WP_002516783.1
   MetaNetX MNXR32839

13. Glycine Cleavage System (GLYCL), EC 2.1.2.10
   Glycine + NAD+ + 5,6,7,8-Tetrahydrofolate → CO2 + 5,10-Methylenetetrahydrofolate + NADH + Ammonium  (cytosol)
   Genes: HMPREF9595_RS00615 or WP_002515979.1
   MetaNetX MNXR83036

14. methylenetetrahydrofolate reductase NADPH2 (METFR), EC 1.5.1.20
   5-Methyltetrahydrofolate + NADP+ ⇌ 2 H+ + 5,10-Methylenetetrahydrofolate + NADPH  (cytosol)
   Genes: HMPREF9595_RS0111265
   MetaNetX MNXR3645

15. Methylenetetrahydrofolate Dehydrogenase (NADP) (MTHFD), EC 1.5.1.5
   5,10-Methylenetetrahydrofolate + NADP+ ⇌ 5,10-Methenyltetrahydrofolate + NADPH  (cytosol)
   Genes: HMPREF9595_RS00595 and HMPREF9595_RS00595
   Rhea 22815; KEGG R01220; MetaNetX MNXR101749

16. aminomethyltransferase (FOMETR)
   5-formyltetrahydrofolate(2-) + H+ ⇌ H2O + 5,10-Methenyltetrahydrofolate  (cytosol)
   Genes: WP_002515979.1 or HMPREF9595_RS00615
   MetaNetX MNXR2272

17. Methenyltetrahydrofolate Cyclohydrolase (MTHFC), EC 3.5.4.9
   H2O + 5,10-Methenyltetrahydrofolate ⇌ 10-Formyltetrahydrofolate + H+  (cytosol)
   Genes: (HMPREF9595_RS04630 or WP_032496964.1) or (HMPREF9595_RS00595 and HMPREF9595_RS00595)
   Rhea 23703; KEGG R01655; MetaNetX MNXR101748

18. rxn03005 (THFHL)
   N2-Formyl-N1-(5-phospho-D-ribosyl)glycinamide + 2 H+ + 5,6,7,8-Tetrahydrofolate ⇌ N1-(5-Phospho-D-ribosyl)glycinamide + H2O + 5,10-Methenyltetrahydrofolate  (cytosol)
   Genes: HMPREF9595_RS00615 or WP_002515979.1

19. dihydropteroate synthase (FOLD3), EC 2.5.1.15
   2-Amino-4-hydroxy-6-hydroxymethyl-7,8-dihydropteridine diphosphate + 4-Aminobenzoate → Dihydropteroate + Diphosphate  (cytosol)
   Genes: 765097.3.1149.peg
   MetaNetX MNXR69004

20. alkaline phosphatase (Dihydroneopterin) (AKP1), EC 3.1.3.1
   7,8-dihydroneopterin 3-triphosphate(4-) + 3 H2O → Dihydroneopterin + 2 H+ + 3 phosphate  (cytosol)
   Genes: WP_002513310.1 or WP_002545321.1 or WP_002515940.1 or WP_002515873.1
   MetaNetX MNXR603

21. dihydroneopterin aldolase (DHNPA), EC 4.1.2.25
   Dihydroneopterin → 2-Amino-4-hydroxy-6-hydroxymethyl-7,8-dihydropteridine + glycolaldehyde  (cytosol)
   Genes: 765097.3.1148_7.peg
   MetaNetX MNXR1567

22. 2-amino-4-hydroxy-6-hydroxymethyldihydropteridine diphosphokinase (HPPK), EC 2.7.6.3
   2-Amino-4-hydroxy-6-hydroxymethyl-7,8-dihydropteridine + ATP → 2-Amino-4-hydroxy-6-hydroxymethyl-7,8-dihydropteridine diphosphate + AMP + H+  (cytosol)
   Genes: 765097.3.1147.peg
   MetaNetX MNXR55638

23. Meso-diaminopimelate D-dehydrogenase (DAPMDH), EC 1.4.1.16
   meso-2,6-Diaminoheptanedioate + H2O + NADP+ ⇌ H+ + L-2-Amino-6-oxopimelate + NADPH + Ammonium  (cytosol)
   Genes: 765097.3.317.peg
   MetaNetX MNXR93769

24. Dihydroneopterin triphosphate pyrophosphatase (DNTPPA), EC 3.6.1.-
   7,8-dihydroneopterin 3-triphosphate(4-) + H2O → Dihydroneopterin monophosphate + H+ + Diphosphate  (cytosol)
   MetaNetX MNXR1717

25. Dihydroneopterin monophosphate dephosphorylase (DNMPPA), EC 3.6.1.-
   Dihydroneopterin monophosphate + H2O → Dihydroneopterin + phosphate  (cytosol)
   MetaNetX MNXR1716

26. 5-Formethyltetrahydrofolate Cyclo-Ligase (FTHFCL), EC 6.3.3.2
   5-formyltetrahydrofolate(2-) + ATP → ADP + 5,10-Methenyltetrahydrofolate + phosphate  (cytosol)
   Genes: (WP_002516638.1 or HMPREF9595_RS06765) or HMPREF9595_RS00050
   Rhea 10491; KEGG R02301; MetaNetX MNXR99668

27. GTP 7, 8-8, 9-Dihydrolase (r0120), EC 3.5.4.16
   GTP + H2O → Formamidopyrimidine nucleoside triphosphate  (cytosol)
   Genes: HMPREF9595_RS05700
   MetaNetX MNXR2834

28. Formamidopyrimidine Nucleoside Triphosphate 7, 8-8, 9-Dihydrolase (r0775), EC 3.5.4.16
   Formamidopyrimidine nucleoside triphosphate + H2O → 2,5-Diaminopyrimidine nucleoside triphosphate + Formate + H+  (cytosol)
   Genes: HMPREF9595_RS05700
   MetaNetX MNXR85297

29. GTP 7, 8-8, 9-Dihydrolase (r0777), EC 3.5.4.16
   2,5-Diaminopyrimidine nucleoside triphosphate → 2,5-Diamino-6-(5-triphosphoryl-3,4-trihydroxy-2-oxopentyl)- amino-4-oxopyrimidine  (cytosol)
   Genes: HMPREF9595_RS05700
   MetaNetX MNXR74388

30. 2-Amino-4-Hydroxy-6- (Erythro-1, 2, 3-Trihydroxypropyl) Dihydropteridine Triphosphate 7, 8-8, 9-Dihydrolase (r0708), EC 3.5.4.16
   7,8-dihydroneopterin 3-triphosphate(4-) + H2O → 2,5-Diamino-6-(5-triphosphoryl-3,4-trihydroxy-2-oxopentyl)- amino-4-oxopyrimidine  (cytosol)
   Genes: HMPREF9595_RS05700
   MetaNetX MNXR74304